Pathway: Microbial metabolism in diverse environments - Mycobacterium orygis (part 2 of 2)
KEGG pathway mory01120
Organism: Mycobacterium orygis (Prokaryotes > Bacteria > Actinomycetota > Mycobacterium)
Projected from a reference pathway through KEGG orthologs, so not all of it need apply to this organism.
Only part of this genome's gene assignments is listed here.

## Further reactions
  L-Glutamyl-tRNA(Glu) <=> (S)-4-Amino-5-oxopentanoate. L-Glutamyl-tRNA(Glu) + NADPH + H+ <=> (S)-4-Amino-5-oxopentanoate + tRNA(Glu) + NADP+ (R04109, EC 1.2.1.70). Catalysed by glutamyl-tRNA reductase: MO_000540.
  (S)-4-Amino-5-oxopentanoate <=> 5-Aminolevulinate. 5-Aminolevulinate <=> (S)-4-Amino-5-oxopentanoate (R02272, EC 5.4.3.8). Catalysed by glutamate-1-semialdehyde 2,1-aminomutase: hemL (MO_000555).
  5-Aminolevulinate <=> Porphobilinogen. 2 5-Aminolevulinate <=> Porphobilinogen + 2 H2O (R00036, EC 4.2.1.24). Catalysed by porphobilinogen synthase: hemB (MO_000543).
  Porphobilinogen <=> Hydroxymethylbilane. 4 Porphobilinogen + H2O <=> Hydroxymethylbilane + 4 Ammonia (R00084, EC 2.5.1.61). Catalysed by hydroxymethylbilane synthase: hemC (MO_000541).
  Hydroxymethylbilane <=> Uroporphyrinogen III. Hydroxymethylbilane <=> Uroporphyrinogen III + H2O (R03165, EC 4.2.1.75). Catalysed by uroporphyrinogen-III synthase: MO_000275; uroporphyrinogen III methyltransferase / synthase: MO_000542.
  Uroporphyrinogen III <=> Precorrin 2. 2 S-Adenosyl-L-methionine + Uroporphyrinogen III <=> 2 S-Adenosyl-L-homocysteine + Precorrin 2 (R03194, EC 2.1.1.107). Catalysed by uroporphyrin-III C-methyltransferase / precorrin-2 dehydrogenase / sirohydrochlorin ferrochelatase: cobA (MO_002975); uroporphyrinogen III methyltransferase / synthase: MO_000542.
  Precorrin 2 <=> Sirohydrochlorin. Precorrin 2 + NAD+ <=> Sirohydrochlorin + NADH + H+ (R03947, EC 1.3.1.76). Catalysed by uroporphyrin-III C-methyltransferase / precorrin-2 dehydrogenase / sirohydrochlorin ferrochelatase: cobA.
  Isocitrate <=> Glyoxylate. Isocitrate <=> Succinate + Glyoxylate (R00479, EC 4.1.3.1). Catalysed by isocitrate/methylisocitrate lyase: aceA.
  3-Phospho-D-glycerate <=> 3-Phosphonooxypyruvate. 3-Phospho-D-glycerate + NAD+ <=> 3-Phosphonooxypyruvate + NADH + H+ (R01513, EC 1.1.1.95). Catalysed by D-3-phosphoglycerate dehydrogenase / 2-oxoglutarate reductase: serA (MO_000775), serA (MO_003134).
  D-Fructose 6-phosphate <=> D-Fructose 1,6-bisphosphate. Diphosphate + D-Fructose 6-phosphate <=> Orthophosphate + D-Fructose 1,6-bisphosphate (R00764, EC 2.7.1.90). Catalysed by ATP-dependent phosphofructokinase / diphosphate-dependent phosphofructokinase: MO_003152.
  D-Ribose 5-phosphate <=> 5-Phospho-alpha-D-ribose 1-diphosphate. ATP + D-Ribose 5-phosphate <=> AMP + 5-Phospho-alpha-D-ribose 1-diphosphate (R01049, EC 2.7.6.1). Catalysed by ribose-phosphate pyrophosphokinase: MO_001092.
  L-Serine <=> O-Acetyl-L-serine. L-Serine + Acetyl-CoA <=> O-Acetyl-L-serine + CoA (R00586, EC 2.3.1.30). Catalysed by serine O-acetyltransferase: cysE (MO_002452).
  Hydrogen sulfide + O-Acetyl-L-serine <=> Acetate + L-Cysteine. O-Acetyl-L-serine + Hydrogen sulfide <=> L-Cysteine + Acetate (R00897, EC 2.5.1.47). Catalysed by cysteine synthase: cysK (MO_002451), MO_003838.
  L-Serine <=> 5,10-Methylenetetrahydromethanopterin. L-Serine + 5,6,7,8-Tetrahydromethanopterin <=> 5,10-Methylenetetrahydromethanopterin + Glycine + H2O (R09099, EC 2.1.2.1). Catalysed by glycine hydroxymethyltransferase: glyA.
  2-Phospho-D-glycerate <=> 3-Phospho-D-glycerate (R01518, EC 5.4.2.11). Catalysed by 2,3-bisphosphoglycerate-dependent phosphoglycerate mutase: MO_000517.
  alpha-D-Glucose 6-phosphate <=> beta-D-Fructose 6-phosphate (R02740, EC 5.3.1.9). Catalysed by glucose-6-phosphate isomerase: pgi.
  S-(Hydroxymethyl)glutathione <=> S-Formylglutathione. S-(Hydroxymethyl)glutathione + NAD+ <=> S-Formylglutathione + NADH + H+ (R06983, EC 1.1.1.284). Catalysed by S-(hydroxymethyl)glutathione dehydrogenase / alcohol dehydrogenase: MO_000816.
  L-Aspartate 4-semialdehyde <=> (2S,4S)-4-Hydroxy-2,3,4,5-tetrahydrodipicolinate. L-Aspartate 4-semialdehyde + Pyruvate <=> (2S,4S)-4-Hydroxy-2,3,4,5-tetrahydrodipicolinate + H2O (R10147, EC 4.3.3.7). Catalysed by 4-hydroxy-tetrahydrodipicolinate synthase: dapA (MO_002877).
  3-Hydroxypimeloyl-CoA <=> 3-Oxopimeloyl-CoA. 3-Hydroxypimeloyl-CoA + NAD+ <=> 3-Oxopimeloyl-CoA + NADH + H+ (R05305, EC 1.1.1.35). Catalysed by 3-hydroxyacyl-CoA dehydrogenase / enoyl-CoA hydratase / 3-hydroxybutyryl-CoA epimerase: fadB.
  Urea <=> HCO3- + Ammonia. Urea + 2 H2O <=> HCO3- + 2 Ammonia (R13420, EC 3.5.1.5). Catalysed by urease subunit alpha: MO_001947; urease subunit beta: MO_001946; urease subunit gamma: MO_001945.
  Ammonia <=> L-Glutamine. ATP + L-Glutamate + Ammonia <=> ADP + Orthophosphate + L-Glutamine (R00253, EC 6.3.1.2). Catalysed by glutamine synthetase: MO_001976, glnA (MO_002324), MO_002326, MO_002990.
  Acrylic acid <=> Acrylamide. Acrylic acid + Ammonia <=> Acrylamide + H2O (R05551, EC 3.5.1.4). Catalysed by amidase: MO_002476, MO_003527.
  3'-Phosphoadenylyl sulfate <=> Adenylyl sulfate. 3'-Phosphoadenylyl sulfate + H2O <=> Adenylyl sulfate + Orthophosphate (R00508, EC 3.1.3.7). Catalysed by 3'(2'), 5'-bisphosphate nucleotidase: cysQ (MO_002231); bifunctional oligoribonuclease and PAP phosphatase NrnA: nrnA (MO_002965).
  O-Succinyl-L-homoserine + Hydrogen sulfide <=> L-Homocysteine + Succinate (R01288, EC 2.5.1.48, 2.5.1.-). Catalysed by cystathionine gamma-synthase: MO_001159; O-succinylhomoserine sulfhydrylase: MO_000411.
  Hydrogen sulfide <=> Polysulfide. n Hydrogen sulfide + n Quinone <=> Polysulfide + n Hydroquinone (R10152, EC 1.8.5.4). Catalysed by sulfide:quinone oxidoreductase: MO_000351.
  Methanethiol <=> Dimethyl sulfide. S-Adenosyl-L-methionine + Methanethiol <=> S-Adenosyl-L-homocysteine + Dimethyl sulfide (R11546, EC 2.1.1.334). Catalysed by methanethiol S-methyltransferase: MO_003384.
  Thiosulfate <=> Sulfite. Thiosulfate + Cyanide ion <=> Sulfite + Thiocyanate (R01931, EC 2.8.1.1). Catalysed by thiosulfate/3-mercaptopyruvate sulfurtransferase: MO_000870.
  D-Glucose 1-phosphate <=> UDP-glucose. UTP + D-Glucose 1-phosphate <=> Diphosphate + UDP-glucose (R00289, EC 2.7.7.9). Catalysed by UTP--glucose-1-phosphate uridylyltransferase: MO_001064.
  UDP-glucose <=> UDP-glucuronate. UDP-glucose + H2O + 2 NAD+ <=> UDP-glucuronate + 2 NADH + 2 H+ (R00286, EC 1.1.1.22). Catalysed by UDPglucose 6-dehydrogenase: MO_000343.
  O-Phospho-L-serine <=> L-Serine. O-Phospho-L-serine + H2O <=> L-Serine + Orthophosphate (R00582, EC 3.1.3.3). Catalysed by phosphoserine phosphatase: serB (MO_003187).
  Ethanol <=> Acetaldehyde. Ethanol + NADP+ <=> Acetaldehyde + NADPH + H+ (R00746, EC 1.1.1.2). Catalysed by alcohol dehydrogenase (NADP+): MO_003190.
  Ethanol <=> Acetaldehyde. Ethanol + NAD+ <=> Acetaldehyde + NADH + H+ (R00754, EC 1.1.1.1). Catalysed by alcohol dehydrogenase: MO_001643; S-(hydroxymethyl)glutathione dehydrogenase / alcohol dehydrogenase: MO_000816; alcohol dehydrogenase, propanol-preferring: MO_001959.
  D-Fructose 1-phosphate <=> Glycerone phosphate. D-Fructose 1-phosphate <=> Glycerone phosphate + D-Glyceraldehyde (R02568, EC 4.1.2.13). Catalysed by fructose-bisphosphate aldolase, class II: fbaA.
  beta-D-Glucose <=> beta-D-Glucose 6-phosphate. ATP + beta-D-Glucose <=> ADP + beta-D-Glucose 6-phosphate (R01600, EC 2.7.1.2). Catalysed by glucokinase: MO_000691.
  beta-D-Glucose <=> beta-D-Glucose 6-phosphate. Polyphosphate + beta-D-Glucose <=> Polyphosphate + beta-D-Glucose 6-phosphate (R02187, EC 2.7.1.63). Catalysed by polyphosphate glucokinase: MO_002823.
  alpha-D-Glucose <=> alpha-D-Glucose 6-phosphate. ATP + alpha-D-Glucose <=> ADP + alpha-D-Glucose 6-phosphate (R01786, EC 2.7.1.2). Catalysed by glucokinase: MO_000691.
  alpha-D-Glucose <=> alpha-D-Glucose 6-phosphate. Polyphosphate + alpha-D-Glucose <=> Polyphosphate + alpha-D-Glucose 6-phosphate (R02189, EC 2.7.1.63). Catalysed by polyphosphate glucokinase: MO_002823.
  D-Glucose 1-phosphate <=> alpha-D-Glucose 6-phosphate (R00959, EC 5.4.2.2). Catalysed by phosphoglucomutase: pgm (MO_003214).
  Butanal <=> Butanoyl-CoA. Butanal + CoA + NAD+ <=> Butanoyl-CoA + NADH + H+ (R01172, EC 1.2.1.10). Catalysed by acetaldehyde dehydrogenase: MO_003692.
  Benzoyl phosphate <=> Benzoate. Benzoyl phosphate + H2O <=> Benzoate + Orthophosphate (R01421, EC 3.6.1.7). Catalysed by acylphosphatase: MO_003054.
  Cholesterol <=> Cholest-4-en-3-one. Cholesterol + Oxygen <=> Cholest-4-en-3-one + Hydrogen peroxide (R01459, EC 1.1.3.6). Catalysed by cholesterol oxidase: choD (MO_003560).
  Cholest-4-en-3-one <=> Delta4-Dafachronic acid. Cholest-4-en-3-one + 6 Reduced ferredoxin + 6 H+ + 3 Oxygen <=> Delta4-Dafachronic acid + 6 Oxidized ferredoxin + 4 H2O (R11357, EC 1.14.15.29). Catalysed by cholest-4-en-3-one 26-monooxygenase: cyp125 (MO_003702).
  Delta4-Dafachronic acid <=> (25S)-3-Oxocholest-4-en-26-oyl-CoA. ATP + Delta4-Dafachronic acid + CoA <=> AMP + Diphosphate + (25S)-3-Oxocholest-4-en-26-oyl-CoA (R10770, EC 6.2.1.42). Catalysed by 3-oxocholest-4-en-26-oate---CoA ligase: MO_003671.
  (25S)-3-Oxocholest-4-en-26-oyl-CoA <=> 3-Oxocholest-4,24-dien-26-oyl-CoA. (25S)-3-Oxocholest-4-en-26-oyl-CoA + Acceptor <=> 3-Oxocholest-4,24-dien-26-oyl-CoA + Reduced acceptor (R13463, EC 1.3.99.-). Catalysed by 3-oxocholest-4-en-26-oyl-CoA dehydrogenase beta subunit: MO_003661.
  (25R)-3-Oxocholest-4-en-26-oate <=> (25R)-3-Oxocholest-4-en-26-oyl-CoA. (25R)-3-Oxocholest-4-en-26-oate + ATP + CoA <=> (25R)-3-Oxocholest-4-en-26-oyl-CoA + AMP + Diphosphate (R13461, EC 6.2.1.42). Catalysed by 3-oxocholest-4-en-26-oate---CoA ligase: MO_003671.
  Pyridoxamine <=> Pyridoxal. Pyridoxamine + H2O + Oxygen <=> Pyridoxal + Ammonia + Hydrogen peroxide (R01710, EC 1.4.3.5). Catalysed by pyridoxamine 5'-phosphate oxidase: pdxH (MO_002736).
  Pyridoxine <=> Pyridoxal. Pyridoxine + Oxygen <=> Pyridoxal + Hydrogen peroxide (R01711, EC 1.4.3.5). Catalysed by pyridoxamine 5'-phosphate oxidase: pdxH.
  L-Homoserine <=> O-Phospho-L-homoserine. ATP + L-Homoserine <=> ADP + O-Phospho-L-homoserine (R01771, EC 2.7.1.39). Catalysed by homoserine kinase: thrB (MO_001391).
  O-Phospho-L-homoserine <=> L-Threonine. O-Phospho-L-homoserine + H2O <=> L-Threonine + Orthophosphate (R01466, EC 4.2.3.1). Catalysed by threonine synthase: thrC (MO_001389).
  L-Homoserine <=> L-Aspartate 4-semialdehyde. L-Homoserine + NAD+ <=> L-Aspartate 4-semialdehyde + NADH + H+ (R01773, EC 1.1.1.3). Catalysed by homoserine dehydrogenase: MO_001388.
  L-Homoserine <=> L-Aspartate 4-semialdehyde. L-Homoserine + NADP+ <=> L-Aspartate 4-semialdehyde + NADPH + H+ (R01775, EC 1.1.1.3). Catalysed by homoserine dehydrogenase: MO_001388.
  L-Homoserine <=> O-Succinyl-L-homoserine. Succinyl-CoA + L-Homoserine <=> CoA + O-Succinyl-L-homoserine (R01777, EC 2.3.1.46). Catalysed by homoserine O-acetyltransferase/O-succinyltransferase: MO_003491.
  Androstenedione <=> Androsta-1,4-diene-3,17-dione. Androstenedione + Acceptor <=> Androsta-1,4-diene-3,17-dione + Reduced acceptor (R09884, EC 1.3.99.4). Catalysed by 3-oxosteroid 1-dehydrogenase: kstD (MO_003694).
  Androsta-1,4-diene-3,17-dione <=> 9alpha-Hydroxyandrosta-1,4-diene-3,17-dione. Androsta-1,4-diene-3,17-dione + 2 Reduced ferredoxin + 2 H+ + Oxygen <=> 9alpha-Hydroxyandrosta-1,4-diene-3,17-dione + 2 Oxidized ferredoxin + H2O (R09860, EC 1.14.15.30). Catalysed by 3-ketosteroid 9alpha-monooxygenase subunit A: kshA (MO_003682); 3-ketosteroid 9alpha-monooxygenase subunit B: kshB (MO_003730).
  3-Hydroxy-9,10-secoandrosta-1,3,5(10)-triene-9,17-dione <=> 3,4-Dihydroxy-9,10-secoandrosta-1,3,5(10)-triene-9,17-dione. 3-Hydroxy-9,10-secoandrosta-1,3,5(10)-triene-9,17-dione + Reduced FMN + Oxygen <=> 3,4-Dihydroxy-9,10-secoandrosta-1,3,5(10)-triene-9,17-dione + FMN + H2O (R09819, EC 1.14.14.12). Catalysed by 3-hydroxy-9,10-secoandrosta-1,3,5(10)-triene-9,17-dione monooxygenase: hsaA (MO_003729).
  3,4-Dihydroxy-9,10-secoandrosta-1,3,5(10)-triene-9,17-dione <=> 3-Hydroxy-5,9,17-trioxo-4,5:9,10-disecoandrosta-1(10),2-dien-4-oate. 3,4-Dihydroxy-9,10-secoandrosta-1,3,5(10)-triene-9,17-dione + Oxygen <=> 3-Hydroxy-5,9,17-trioxo-4,5:9,10-disecoandrosta-1(10),2-dien-4-oate (R04597, EC 1.13.11.25). Catalysed by 3,4-dihydroxy-9,10-secoandrosta-1,3,5(10)-triene-9,17-dione 4,5-dioxygenase: hsaC (MO_003727).
  Links 3-Hydroxy-5,9,17-trioxo-4,5:9,10-disecoandrosta-1(10),2-dien-4-oate and 3-[(3aS,4S,7aS)-7a-Methyl-1,5-dioxo-octahydro-1H-inden-4-yl]propanoate. 3-Hydroxy-5,9,17-trioxo-4,5:9,10-disecoandrosta-1(10),2-dien-4-oate + H2O <=> 3-[(3aS,4S,7aS)-7a-Methyl-1,5-dioxo-octahydro-1H-inden-4-yl]propanoate + (2Z,4Z)-2-Hydroxyhexa-2,4-dienoate (R09883, EC 3.7.1.17). Catalysed by 4,5:9,10-diseco-3-hydroxy-5,9,17-trioxoandrosta-1(10),2-diene-4-oate hydrolase: MO_003728.
  3-[(3aS,4S,7aS)-7a-Methyl-1,5-dioxo-octahydro-1H-inden-4-yl]propanoate <=> 3-[(3aS,4S,7aS)-7a-Methyl-1,5-dioxo-octahydro-1H-inden-4-yl]propanoyl-CoA. ATP + 3-[(3aS,4S,7aS)-7a-Methyl-1,5-dioxo-octahydro-1H-inden-4-yl]propanoate + CoA <=> AMP + Diphosphate + 3-[(3aS,4S,7aS)-7a-Methyl-1,5-dioxo-octahydro-1H-inden-4-yl]propanoyl-CoA (R10769, EC 6.2.1.41). Catalysed by HIP---CoA ligase: fadD3 (MO_003718).
  3-[(3aS,4S,7aS)-7a-Methyl-1,5-dioxo-octahydro-1H-inden-4-yl]propanoyl-CoA <=> 3-[(3aS,4S,5R,7aS)-5-Hydroxy-7a-methyl-1-oxooctahydro-1H-inden-4-yl]propanoyl-CoA (R13475, EC 1.1.-.-). Catalysed by hydroxylacyl dehydrogenase: MO_003716.
  N-Succinyl-LL-2,6-diaminoheptanedioate <=> LL-2,6-Diaminoheptanedioate. N-Succinyl-LL-2,6-diaminoheptanedioate + H2O <=> Succinate + LL-2,6-Diaminoheptanedioate (R02734, EC 3.5.1.18). Catalysed by succinyl-diaminopimelate desuccinylase: dapE (MO_001292).
  LL-2,6-Diaminoheptanedioate <=> meso-2,6-Diaminoheptanedioate (R02735, EC 5.1.1.7). Catalysed by diaminopimelate epimerase: dapF (MO_002847).
  meso-2,6-Diaminoheptanedioate <=> L-Lysine. meso-2,6-Diaminoheptanedioate <=> L-Lysine + CO2 (R00451, EC 4.1.1.20). Catalysed by diaminopimelate decarboxylase: lysA (MO_001387).
  L-Fuculose 1-phosphate <=> (S)-Lactaldehyde + Glycerone phosphate. L-Fuculose 1-phosphate <=> Glycerone phosphate + (S)-Lactaldehyde (R02262, EC 4.1.2.17). Catalysed by L-fuculose-phosphate aldolase: MO_000774.
  2-Carboxy-2,5-dihydro-5-oxofuran-2-acetate <=> 2-Oxo-2,3-dihydrofuran-5-acetate. 2-Carboxy-2,5-dihydro-5-oxofuran-2-acetate <=> 2-Oxo-2,3-dihydrofuran-5-acetate + CO2 (R03470, EC 4.1.1.44). Catalysed by 4-carboxymuconolactone decarboxylase: MO_000826.
  D-Allose 6-phosphate <=> D-Allulose 6-phosphate (R09030, EC 5.3.1.6). Catalysed by ribose 5-phosphate isomerase B: MO_002588.
  (2E)-5-Methylhexa-2,4-dienoyl-CoA <=> 3-Hydroxy-5-methylhex-4-enoyl-CoA. (2E)-5-Methylhexa-2,4-dienoyl-CoA + H2O <=> 3-Hydroxy-5-methylhex-4-enoyl-CoA (R08093, EC 4.2.1.17). Catalysed by enoyl-CoA hydratase: MO_001150, MO_001580, MO_002609, MO_003184; 3-hydroxyacyl-CoA dehydrogenase / enoyl-CoA hydratase / 3-hydroxybutyryl-CoA epimerase: fadB.
  3-Hydroxy-5-methylhex-4-enoyl-CoA <=> 5-Methyl-3-oxo-4-hexenoyl-CoA. 3-Hydroxy-5-methylhex-4-enoyl-CoA + NAD+ <=> 5-Methyl-3-oxo-4-hexenoyl-CoA + NADH + H+ (R08094, EC 1.1.1.35). Catalysed by 3-hydroxyacyl-CoA dehydrogenase / enoyl-CoA hydratase / 3-hydroxybutyryl-CoA epimerase: fadB.
  O-Phospho-L-serine <=> 3-Phosphonooxypyruvate. O-Phospho-L-serine + 2-Oxoglutarate <=> 3-Phosphonooxypyruvate + L-Glutamate (R04173, EC 2.6.1.52). Catalysed by phosphoserine aminotransferase: serC (MO_000944).
  2,3,4,5-Tetrahydrodipicolinate <=> (2S,4S)-4-Hydroxy-2,3,4,5-tetrahydrodipicolinate. 2,3,4,5-Tetrahydrodipicolinate + NAD+ + H2O <=> (2S,4S)-4-Hydroxy-2,3,4,5-tetrahydrodipicolinate + NADH + H+ (R04198, EC 1.17.1.8). Catalysed by 4-hydroxy-tetrahydrodipicolinate reductase: dapB (MO_002899).
  2,3,4,5-Tetrahydrodipicolinate <=> (2S,4S)-4-Hydroxy-2,3,4,5-tetrahydrodipicolinate. 2,3,4,5-Tetrahydrodipicolinate + NADP+ + H2O <=> (2S,4S)-4-Hydroxy-2,3,4,5-tetrahydrodipicolinate + NADPH + H+ (R04199, EC 1.17.1.8). Catalysed by 4-hydroxy-tetrahydrodipicolinate reductase: dapB.
  2,3,4,5-Tetrahydrodipicolinate <=> N-Succinyl-2-L-amino-6-oxoheptanedioate. Succinyl-CoA + 2,3,4,5-Tetrahydrodipicolinate + H2O <=> CoA + N-Succinyl-2-L-amino-6-oxoheptanedioate (R04365, EC 2.3.1.117). Catalysed by 2,3,4,5-tetrahydropyridine-2,6-dicarboxylate N-succinyltransferase: dapD (MO_001291).
  N-Succinyl-LL-2,6-diaminoheptanedioate <=> N-Succinyl-2-L-amino-6-oxoheptanedioate. N-Succinyl-LL-2,6-diaminoheptanedioate + 2-Oxoglutarate <=> N-Succinyl-2-L-amino-6-oxoheptanedioate + L-Glutamate (R04475, EC 2.6.1.17). Catalysed by acetylornithine/N-succinyldiaminopimelate aminotransferase: MO_001756; N-succinyldiaminopimelate aminotransferase: MO_000918.
  1,2-Dichloroethane <=> 2-Chloroethanol. 1,2-Dichloroethane + H2O <=> 2-Chloroethanol + Hydrochloric acid (R05284, EC 3.8.1.5). Catalysed by haloalkane dehalogenase: MO_002707.
  Chloroacetaldehyde <=> Chloroacetic acid. Chloroacetaldehyde + NAD+ + H2O <=> Chloroacetic acid + NADH + H+ (R05286, EC 1.2.1.3). Catalysed by aldehyde dehydrogenase (NAD+): MO_000158, MO_000823.
  trans-1,3-Dichloropropene <=> trans-3-Chloro-2-propene-1-ol. trans-1,3-Dichloropropene + H2O <=> trans-3-Chloro-2-propene-1-ol + Hydrochloric acid (R05367, EC 3.8.1.5). Catalysed by haloalkane dehalogenase: MO_002707.
  trans-3-Chloro-2-propene-1-ol <=> trans-3-Chloroallyl aldehyde. trans-3-Chloro-2-propene-1-ol + NAD+ <=> trans-3-Chloroallyl aldehyde + NADH + H+ (R05233, EC 1.1.1.1). Catalysed by alcohol dehydrogenase: MO_001643; S-(hydroxymethyl)glutathione dehydrogenase / alcohol dehydrogenase: MO_000816; alcohol dehydrogenase, propanol-preferring: MO_001959.
  trans-3-Chloroallyl aldehyde <=> trans-3-Chloroacrylic acid. trans-3-Chloroallyl aldehyde + H2O <=> trans-3-Chloroacrylic acid + 2 H+ (R05237, EC 1.2.1.3). Catalysed by aldehyde dehydrogenase (NAD+): MO_000158, MO_000823.
  cis-1,3-Dichloropropene <=> cis-3-Chloro-2-propene-1-ol. cis-1,3-Dichloropropene + H2O <=> cis-3-Chloro-2-propene-1-ol + Hydrochloric acid (R05368, EC 3.8.1.5). Catalysed by haloalkane dehalogenase: MO_002707.
  cis-3-Chloro-2-propene-1-ol <=> cis-3-Chloroallyl aldehyde. cis-3-Chloro-2-propene-1-ol + NAD+ <=> cis-3-Chloroallyl aldehyde + NADH + H+ (R05234, EC 1.1.1.1). Catalysed by alcohol dehydrogenase: MO_001643; S-(hydroxymethyl)glutathione dehydrogenase / alcohol dehydrogenase: MO_000816; alcohol dehydrogenase, propanol-preferring: MO_001959.
  cis-3-Chloroallyl aldehyde <=> cis-3-Chloroacrylic acid. cis-3-Chloroallyl aldehyde + H2O <=> cis-3-Chloroacrylic acid + 2 H+ (R05238, EC 1.2.1.3). Catalysed by aldehyde dehydrogenase (NAD+): MO_000158, MO_000823.
  1,3,4,6-Tetrachloro-1,4-cyclohexadiene <=> 2,4,5-Trichloro-2,5-cyclohexadiene-1-ol. 1,3,4,6-Tetrachloro-1,4-cyclohexadiene + H2O <=> 2,4,5-Trichloro-2,5-cyclohexadiene-1-ol + Hydrochloric acid (R05369, EC 3.8.1.5). Catalysed by haloalkane dehalogenase: MO_002707.
  2,4,5-Trichloro-2,5-cyclohexadiene-1-ol <=> 2,5-Dichloro-2,5-cyclohexadiene-1,4-diol. 2,4,5-Trichloro-2,5-cyclohexadiene-1-ol + H2O <=> 2,5-Dichloro-2,5-cyclohexadiene-1,4-diol + Hydrochloric acid (R05370, EC 3.8.1.5). Catalysed by haloalkane dehalogenase: MO_002707.
  Hydroxylaminobenzene <=> 2-Aminophenol. 2-Aminophenol <=> Hydroxylaminobenzene (R05383, EC 5.4.4.1). Catalysed by (hydroxyamino)benzene mutase: MO_003225.
  Phenylpropanoate <=> cis-3-(Carboxy-ethyl)-3,5-cyclo-hexadiene-1,2-diol. Phenylpropanoate + Oxygen + NADH + H+ <=> cis-3-(Carboxy-ethyl)-3,5-cyclo-hexadiene-1,2-diol + NAD+ (R06782, EC 1.14.12.19). Catalysed by 3-phenylpropionate/trans-cinnamate dioxygenase ferredoxin reductase component: MO_001966.
  Limonene-1,2-epoxide <=> Limonene-1,2-diol. Limonene-1,2-epoxide + H2O <=> Limonene-1,2-diol (R05784, EC 3.3.2.8). Catalysed by limonene-1,2-epoxide hydrolase: ephG (MO_002862).
  1-Hydroxymethylnaphthalene <=> 1-Naphthaldehyde. 1-Hydroxymethylnaphthalene + NAD+ <=> 1-Naphthaldehyde + NADH + H+ (R06917, EC 1.1.1.1). Catalysed by alcohol dehydrogenase: MO_001643; S-(hydroxymethyl)glutathione dehydrogenase / alcohol dehydrogenase: MO_000816; alcohol dehydrogenase, propanol-preferring: MO_001959.
  (2-Naphthyl)methanol <=> 2-Naphthaldehyde. (2-Naphthyl)methanol + NAD+ <=> 2-Naphthaldehyde + NADH + H+ (R06927, EC 1.1.1.1). Catalysed by alcohol dehydrogenase: MO_001643; S-(hydroxymethyl)glutathione dehydrogenase / alcohol dehydrogenase: MO_000816; alcohol dehydrogenase, propanol-preferring: MO_001959.
  2-Phenylacetamide <=> Phenylacetic acid. 2-Phenylacetamide + H2O <=> Phenylacetic acid + Ammonia (R02540, EC 3.5.1.4). Catalysed by amidase: MO_002476, MO_003527.
  beta-1,2,3,4,5,6-Hexachlorocyclohexane <=> beta-2,3,4,5,6-Pentachlorocyclohexanol. beta-1,2,3,4,5,6-Hexachlorocyclohexane + H2O <=> beta-2,3,4,5,6-Pentachlorocyclohexanol + Hydrochloric acid (R07669, EC 3.8.1.5). Catalysed by haloalkane dehalogenase: MO_002707.
  beta-2,3,4,5,6-Pentachlorocyclohexanol <=> beta-2,3,5,6-Tetrachloro-1,4-cyclohexanediol. beta-2,3,4,5,6-Pentachlorocyclohexanol + H2O <=> beta-2,3,5,6-Tetrachloro-1,4-cyclohexanediol + Hydrochloric acid (R07670, EC 3.8.1.5). Catalysed by haloalkane dehalogenase: MO_002707.
  Thiobenzamide <=> Thiobenzamide S-oxide. Thiobenzamide + Oxygen + NADPH + H+ <=> Thiobenzamide S-oxide + NADP+ + H2O (R07836, EC 1.14.13.-). Catalysed by monooxygenase: MO_003230, ethA (MO_004011).
  Thiobenzamide S-oxide <=> Thiobenzamide S,S-dioxide. Thiobenzamide S-oxide + NADPH + H+ + Oxygen <=> Thiobenzamide S,S-dioxide + NADP+ + H2O (R07837, EC 1.14.13.-). Catalysed by monooxygenase: MO_003230, ethA.
  Benzamide <=> Benzoate. Benzamide + H2O <=> Benzoate + Ammonia (R05590, EC 3.5.1.4). Catalysed by amidase: MO_002476, MO_003527.
  2,4-Diamino-6-nitrotoluene <=> 4-Acetamido-2-amino-6-nitrotoluene. 2,4-Diamino-6-nitrotoluene + Acetyl-CoA <=> 4-Acetamido-2-amino-6-nitrotoluene + CoA (R08036, EC 2.3.1.5). Catalysed by arylamine N-acetyltransferase: nat (MO_003723).
  Links (R)-(+)-Citronellal and Citronellate. (R)-(+)-Citronellal + NAD+ + H2O <=> Citronellate + NADH + H+ (R08087, EC 1.2.1.-). Catalysed by citronellol/citronellal dehydrogenase: MO_003369.
  Links (S)-(-)-Citronellal and Citronellate. (S)-(-)-Citronellal + NAD+ + H2O <=> Citronellate + NADH + H+ (R08096, EC 1.2.1.-). Catalysed by citronellol/citronellal dehydrogenase: MO_003369.
  (4S)-Limonene-1,2-epoxide <=> (1R,2R,4S)-Limonene-1,2-diol. (4S)-Limonene-1,2-epoxide + H2O <=> (1R,2R,4S)-Limonene-1,2-diol (R09387, EC 3.3.2.8). Catalysed by limonene-1,2-epoxide hydrolase: ephG.
  Cholesterol <=> Cholest-4-en-3-one. Cholesterol + NAD+ <=> Cholest-4-en-3-one + NADH + H+ (R09920, EC 1.1.1.145, 5.3.3.1). Catalysed by 3beta-hydroxy-Delta5-steroid dehydrogenase / steroid Delta-isomerase: MO_001188.
  5-Androstene-3,17-dione <=> Androstenedione (R09955, EC 5.3.3.1). Catalysed by steroid Delta-isomerase: MO_000815.
  Links beta-Citronellol and (R)-(+)-Citronellal. beta-Citronellol + NAD+ <=> (R)-(+)-Citronellal + NADH + H+ (R10125, EC 1.1.1.-). Catalysed by citronellol/citronellal dehydrogenase: MO_003369.
  Links (-)-Citronellol and (S)-(-)-Citronellal. (-)-Citronellol + NAD+ <=> (S)-(-)-Citronellal + NADH + H+ (R10126, EC 1.1.1.-). Catalysed by citronellol/citronellal dehydrogenase: MO_003369.
  3-Oxochol-4-en-24-oyl-CoA <=> 3-Oxochol-4,22-dien-24-oyl-CoA. 3-Oxochol-4-en-24-oyl-CoA + Acceptor <=> 3-Oxochol-4,22-dien-24-oyl-CoA + Reduced acceptor (R13468, EC 1.3.99.-). Catalysed by 3-oxochol-4-en-24-oyl-CoA dehydrogenase: MO_003732.
  3-Oxo-4,17-pregnadiene-20-carboxyl-CoA <=> 17-Hydroxy-3-oxo-4-pregnene-20-carboxyl-CoA. 3-Oxo-4,17-pregnadiene-20-carboxyl-CoA + H2O <=> 17-Hydroxy-3-oxo-4-pregnene-20-carboxyl-CoA (R13473, EC 4.2.1.-). Catalysed by 3-oxo-4,17-pregnadiene-20-carboxyl-CoA hydratase alpha subunit: chsH2 (MO_003699); 3-oxo-4,17-pregnadiene-20-carboxyl-CoA hydratase beta subunit: chsH1 (MO_003698).
  17-Hydroxy-3-oxo-4-pregnene-20-carboxyl-CoA <=> Androstenedione. 17-Hydroxy-3-oxo-4-pregnene-20-carboxyl-CoA <=> Androstenedione + Propanoyl-CoA (R13474, EC 4.1.3.-). Catalysed by 17-hydroxy-3-oxo-4-pregnene-20-carboxyl-CoA lyase: MO_003697.
  (2E)-3-[(3aS,4S,5R,7aS)-5-Hydroxy-7a-methyl-1-oxooctahydro-1H-inden-4-yl]prop-2-enoyl-CoA <=> 3-[(3aS,4S,5R,7aS)-5-Hydroxy-7a-methyl-1-oxooctahydro-1H-inden-4-yl]-3-hydroxypropanoyl-CoA. (2E)-3-[(3aS,4S,5R,7aS)-5-Hydroxy-7a-methyl-1-oxooctahydro-1H-inden-4-yl]prop-2-enoyl-CoA + H2O <=> 3-[(3aS,4S,5R,7aS)-5-Hydroxy-7a-methyl-1-oxooctahydro-1H-inden-4-yl]-3-hydroxypropanoyl-CoA (R13477, EC 4.2.1.-). Catalysed by enoyl-CoA hydratase: htdZ (MO_000141).
  (3aS,4S,5R,7aS)-5-Hydroxy-7a-methyl-1-oxooctahydro-1H-indene-4-carboxyl-CoA <=> (7aS)-7a-Methyl-1,5-dioxo-2,3,5,6,7,7a-hexahydro-1H-indene-4-carboxyl-CoA (R13480). Catalysed by hydroxylacyl dehydrogenase: MO_003716; acyl-CoA dehydrogenase: MO_003710.
  (3R)-2-(2-carboxyethyl)-3-methyl-6-oxocyclohex-1-ene-1-carboxyl-CoA <=> 9-Carboxy-6-methyl-3,7-dioxononanoyl-CoA. (3R)-2-(2-carboxyethyl)-3-methyl-6-oxocyclohex-1-ene-1-carboxyl-CoA + H2O <=> 9-Carboxy-6-methyl-3,7-dioxononanoyl-CoA (R13482, EC 4.1.-.-). Catalysed by COCHEA-CoA hydrolase alpha subunit: MO_003708; COCHEA-CoA hydrolase beta subunit: MO_003709.

## Other genes on the map
  far (MO_000915): alpha-methylacyl-CoA racemase [K01796; EC 5.1.99.4]
  mcr (MO_001228): alpha-methylacyl-CoA racemase [K01796; EC 5.1.99.4]
  fadE28 (MO_003701): 3-oxo-4-pregnene-20-carboxyl-CoA dehydrogenase alpha subunit [K22821; EC 1.3.99.-]
  fadE29 (MO_003700): 3-oxo-4-pregnene-20-carboxyl-CoA dehydrogenase beta subunit [K22822; EC 1.3.99.-]
  MO_003721: 5OH-HIP-CoA dehydrogenase [K28221; EC 1.3.99.-]
  MO_003705: 3-hydroxyl acyl-CoA dehydrogenase [K28225; EC 1.1.-.-]
  MO_003707: HIEC-CoA hydrolase [K28227; EC 4.1.-.-]
  MO_003719: acyl-CoA dehydrogenase [K28230; EC 1.3.99.-]
  MO_002036: enoyl-CoA hydratase [K28232; EC 4.2.1.-]

## Modules complete in this genome
  Pentose phosphate pathway (Pentose phosphate cycle) (M00004)
  Pentose phosphate pathway, oxidative phase, glucose-6P => ribulose-5P (M00006)
  Pentose phosphate pathway, non-oxidative phase, fructose-6P => ribose-5P (M00007)
  Assimilatory sulfate reduction, sulfate => H2S (M00176)
  Dissimilatory nitrate reduction, nitrate => ammonia (M00530)
  Phosphate acetyltransferase-acetate kinase pathway, acetyl-CoA => acetate (M00579)
  Methylcitrate cycle (M00982)

## Related pathways
  Glycolysis / Gluconeogenesis; Citrate cycle (TCA cycle); Pentose phosphate pathway; Fructose and mannose metabolism; Ascorbate and aldarate metabolism; Purine metabolism; Glycine, serine and threonine metabolism; Lysine biosynthesis; Lysine degradation; Tyrosine metabolism; Phenylalanine metabolism; Chlorocyclohexane and chlorobenzene degradation; Benzoate degradation; Fluorobenzoate degradation; Inositol phosphate metabolism; Pyruvate metabolism; Dioxin degradation; Xylene degradation; Toluene degradation; Chloroalkane and chloroalkene degradation; Naphthalene degradation; Aminobenzoate degradation; Glyoxylate and dicarboxylate metabolism; Styrene degradation; Methane metabolism; Carbon fixation by Calvin cycle; Other carbon fixation pathways; Vitamin B6 metabolism; Nicotinate and nicotinamide metabolism; Limonene degradation; Pinene, camphor and geraniol degradation; Nitrogen metabolism; Sulfur metabolism; Caprolactam degradation; Steroid degradation
